SGB_006 (petemeng/metagenomics-best-practices): L-glutamine biosynthesis I
Organism: an organism or community that the file does not name
3 reactions and 1 gene.

1. L-Glutamate:ammonia ligase (ADP-forming), EC 6.3.1.2
   ATP + NH3 + L-Glutamate => Phosphate + H+ + ADP + L-Glutamine  (cytosol)
   Genes: SGB_006__k141_30533_6

2. glutamine synthetase, putative, EC 6.3.1.2
   ATP + NH3 + Undecaprenyl-diphospho-N-acetylmuramoyl-(N-acetylglucosamine)-L-alanyl-D-glutamyl-L-lysyl-D-alanyl-D-alanine => Phosphate + H+ + ADP + Undecaprenyl-diphospho-N-acetylmuramoyl-(N-acetylglucosamine)-L-alanyl-D-glutaminyl-L-lysyl-D-alanyl-D-alanine  (cytosol)
   Genes: SGB_006__k141_30533_6

3. glutamine synthetase, putative, EC 6.3.1.2
   ATP + NH3 + Undecaprenyl-diphospho-N-acetylmuramoyl--N-acetylglucosamine-L-ala-D-glu-meso-2-6-diaminopimeloyl-D-ala-D-ala => Phosphate + H+ + ADP + Undecaprenyl-diphospho-N-acetylmuramoyl-(N-acetylglucosamine)-L-alanyl-D-glutaminyl-meso-2,6-diaminopimeloyl-D-alanyl-D-alanine  (cytosol)
   Genes: SGB_006__k141_30533_6